tRNA charging in an organism or community that the file does not name
Subsystem of bin_004 (David-Lee86/min-com-choc), a genome-scale metabolic model of an organism or community that the file does not name. It holds 21 reactions and 34 genes.

- a tRNAGly + glycine + ATP -> a glycyl-[tRNAGly] + diphosphate + AMP in the cytosol. GLYCINE--TRNA-LIGASE-RXN, encoded by (bin_004_contig2_31966_33240_-) or (bin_004_contig2_33240_34187_-) or (bin_004_contig2_31337_32008_-) or (bin_004_contig2_31185_31385_-).
- a tRNAThr + L-threonine + ATP -> an L-threonyl-[tRNAThr] + diphosphate + AMP in the cytosol. L-threonine:tRNAThr ligase (AMP-forming), encoded by bin_004_contig1_113862_115724_+.
- a tRNAArg + L-arginine + ATP -> an L-arginyl-[tRNAArg] + diphosphate + AMP in the cytosol. ARGININE--TRNA-LIGASE-RXN, encoded by (bin_004_contig2_52663_52911_-) or (bin_004_contig2_51221_52651_-).
- a tRNATyr + L-tyrosine + ATP -> an L-tyrosyl-[tRNATyr] + diphosphate + AMP in the cytosol. L-tyrosine:tRNATyr ligase (AMP-forming), encoded by (bin_004_contig5_232506_233216_-) or (bin_004_contig5_231970_232440_-).
- L-tryptophan + a tRNATrp + ATP -> AMP + diphosphate + an L-tryptophanyl-[tRNATrp] in the cytosol. L-tryptophan-tRNATrp ligase (AMP-forming), encoded by bin_004_contig5_195913_196929_-.
- a tRNALeu + L-leucine + ATP -> an L-leucyl-[tRNALeu] + diphosphate + AMP in the cytosol. L-leucine:tRNALeu ligase (AMP-forming), encoded by bin_004_contig2_127557_129992_-.
- a tRNAVal + L-valine + ATP -> an L-valyl-[tRNAVal] + diphosphate + AMP in the cytosol. L-valine:tRNAVal ligase (AMP-forming), encoded by bin_004_contig5_134489_137284_-.
- elongator tRNAMet + L-methionine + ATP -> an L-methionyl-[elongator tRNAMet] + diphosphate + AMP in the cytosol. L-methionine:tRNAMet ligase (AMP-forming), encoded by (bin_004_contig5_116373_117119_-) or (bin_004_contig5_115078_116349_-).
- initiator tRNAMet + L-methionine + ATP -> an L-methionyl-[initiator tRNAMet] + diphosphate + AMP in the cytosol. RXN-16165, encoded by (bin_004_contig5_116373_117119_-) or (bin_004_contig5_115078_116349_-).
- L-lysine + a tRNALys + ATP -> an L-lysyl-[tRNALys] + diphosphate + AMP in the cytosol. L-lysine-transfer RNA ligase, encoded by bin_004_contig5_28470_29957_-.
- a tRNAIle + L-isoleucine + ATP -> an L-isoleucyl-[tRNAIle] + diphosphate + AMP in the cytosol. ISOLEUCINE--TRNA-LIGASE-RXN, encoded by bin_004_contig1_86510_89308_+.
- tRNAasp + L-aspartate + ATP -> an L-aspartyl-[tRNAasp] + diphosphate + AMP in the cytosol. ASPARTATE--TRNA-LIGASE-RXN, encoded by (bin_004_contig1_302743_303675_+) or (bin_004_contig1_302132_302743_+) or (bin_004_contig1_303650_303922_+).
- a tRNAHis + L-histidine + ATP -> an L-histidyl-[tRNAHis] + diphosphate + AMP in the cytosol. HISTIDINE--TRNA-LIGASE-RXN, encoded by (bin_004_contig1_301446_302132_+) or (bin_004_contig1_300826_301458_+).
- a tRNAAla + L-alanine + ATP -> an L-alanyl-[tRNAAla] + diphosphate + AMP in the cytosol. ALANINE--TRNA-LIGASE-RXN, encoded by bin_004_contig3_170923_173604_+.
- a tRNAPhe + L-phenylalanine + ATP -> an L-phenylalanyl-[tRNAPhe] + diphosphate + AMP in the cytosol. L-phenylalanine:tRNAPhe ligase (AMP-forming), encoded by (bin_004_contig6_48246_48932_-) or (bin_004_contig6_48911_49294_-) or (bin_004_contig6_45790_48243_-).
- a tRNAPro + L-proline + ATP -> an L-prolyl-[tRNAPro] + diphosphate + AMP in the cytosol. L-proline:tRNAPro ligase (AMP-forming), encoded by (bin_004_contig2_95621_95890_-) or (bin_004_contig2_94336_95370_-) or (bin_004_contig2_95920_96069_-).
- a tRNAser + L-serine + ATP -> an L-seryl-[tRNAser] + diphosphate + AMP in the cytosol. L-serine:tRNASer ligase (AMP-forming), encoded by (bin_004_contig6_184880_185293_-) or (bin_004_contig6_184341_184850_-) or (bin_004_contig6_185314_185727_-).
- tRNAAsn + L-asparagine + ATP -> an L-asparaginyl-[tRNAAsn] + diphosphate + AMP in the cytosol. ASPARAGINE--TRNA-LIGASE-RXN, encoded by bin_004_contig1_238583_239908_+.
- a tRNAglu + L-glutamate + ATP -> an L-glutamyl-[tRNAGlu] + diphosphate + AMP in the cytosol. Glutamate--tRNA ligase, no gene assigned.
- a tRNAGln + L-glutamine + ATP -> an L-glutaminyl-[tRNAGln] + diphosphate + AMP in the cytosol. GlnRS, no gene assigned.
- a tRNACys + L-cysteine + ATP -> an L-cysteinyl-[tRNACys] + diphosphate + AMP in the cytosol. CYSTEINE--TRNA-LIGASE-RXN, encoded by (bin_004_contig4_3400_3987_-) or (bin_004_contig4_3984_4820_-).

Genes: bin_004_contig2_31966_33240_-, bin_004_contig2_33240_34187_-, bin_004_contig2_31337_32008_-, bin_004_contig2_31185_31385_-, bin_004_contig1_113862_115724_+, bin_004_contig2_52663_52911_-, bin_004_contig2_51221_52651_-, bin_004_contig5_232506_233216_-, bin_004_contig5_231970_232440_-, bin_004_contig5_195913_196929_-, bin_004_contig2_127557_129992_-, bin_004_contig5_134489_137284_-, bin_004_contig5_116373_117119_-, bin_004_contig5_115078_116349_-, bin_004_contig5_28470_29957_-, bin_004_contig1_86510_89308_+, bin_004_contig1_302743_303675_+, bin_004_contig1_302132_302743_+, bin_004_contig1_303650_303922_+, bin_004_contig1_301446_302132_+, bin_004_contig1_300826_301458_+, bin_004_contig3_170923_173604_+, bin_004_contig6_48246_48932_-, bin_004_contig6_48911_49294_-, bin_004_contig6_45790_48243_-, bin_004_contig2_95621_95890_-, bin_004_contig2_94336_95370_-, bin_004_contig2_95920_96069_-, bin_004_contig6_184880_185293_-, bin_004_contig6_184341_184850_-, bin_004_contig6_185314_185727_-, bin_004_contig1_238583_239908_+, bin_004_contig4_3400_3987_-, bin_004_contig4_3984_4820_-